fatty acid beta-oxidation II (peroxisome) in an organism or community that the file does not name
Subsystem of output_orthofinder_from_HS (PaulineGHG/aucomana), a genome-scale metabolic model of an organism or community that the file does not name. It holds 4 reactions and 7 genes.

- ATP + a 2,3,4-saturated fatty acid + CoA -> a 2,3,4-saturated fatty acyl CoA + diphosphate + AMP in the cytosol. 2,3,4-saturated fatty acyl-CoA synthetase, encoded by ECIAI1_1874.
- a (2E)-2-enoyl-CoA + H2O -> a 2,3,4-saturated (3S)-3-hydroxyacyl-CoA in the cytosol. enoyl-CoA hydratase, encoded by (ECIAI1_1394) or (ECIAI1_4039) or (ECIAI1_2418).
- a 2,3,4-saturated (3S)-3-hydroxyacyl-CoA + NAD+ -> NADH + a 2,3,4-saturated 3-oxoacyl-CoA + H+ in the cytosol. fatty oxidation complex, alpha subunit FadJ, encoded by (ECIAI1_4039) or (ECIAI1_2418).
- CoA + a 2,3,4-saturated 3-oxoacyl-CoA -> a 2,3,4-saturated fatty acyl CoA + acetyl-CoA in the cytosol. beta-ketoadipyl CoA thiolase, encoded by (ECIAI1_4038) or (ECIAI1_1397) or (ECIAI1_2419).

Genes: ECIAI1_1874, ECIAI1_1394, ECIAI1_4039, ECIAI1_2418, ECIAI1_4038, ECIAI1_1397, ECIAI1_2419